Cardiolipin Biosynthesis CL(18:1(11Z)/18:2(9Z,12Z)/20:4(5Z,8Z,11Z,14Z)/22:0) (SMP0099622, PW100645)

Organism: Drosophila melanogaster
Category: Metabolite Pathway / Metabolic

Steps:
1. NADH + Dihydroxyacetone phosphate + Hydrogen Ion => NAD + Glycerol 3-phosphate; catalyst: Glycerol-3-phosphate dehydrogenase [NAD(+)], cytoplasmic (Gpdh)
2. Glycerol 3-phosphate + cis-Vaccenoyl-CoA => Coenzyme A + LPA(18:1(11Z)/0:0); catalyst: BcDNA.GH07066 (mino)
3. Linoleoyl-CoA + LPA(18:1(11Z)/0:0) => Coenzyme A + PA(18:1(11Z)/18:2(9Z,12Z)); catalyst: 1-acyl-sn-glycerol-3-phosphate acyltransferase (Agpat1)
4. Transport: PA(18:1(11Z)/18:2(9Z,12Z)) [Mitochondrial Outer Membrane] => PA(18:1(11Z)/18:2(9Z,12Z)) [Mitochondrial Inner Membrane]
5. PA(18:1(11Z)/18:2(9Z,12Z)) + Cytidine triphosphate => CDP-DG(18:1(11Z)/18:2(9Z,12Z)) + Pyrophosphate; catalyst: Phosphatidate cytidylyltransferase (CdsA-RA); EC 2.7.7.41
6. CDP-DG(18:1(11Z)/18:2(9Z,12Z)) + Glycerol 3-phosphate => Cytidine monophosphate + PGP(18:1(11Z)/18:2(9Z,12Z)); catalyst: CDP-diacylglycerol--glycerol-3-phosphate 3-phosphatidyltransferase (PL D); EC 2.7.8.5
7. PGP(18:1(11Z)/18:2(9Z,12Z)) + Water => PG(18:1(11Z)/18:2(9Z,12Z)) + Phosphate; catalyst: Phosphatidylglycerophosphatase and protein-tyrosine phosphatase 1 (PTPMT1)
8. CDP-DG(20:4(5Z,8Z,11Z,14Z)/22:0) + PG(18:1(11Z)/18:2(9Z,12Z)) => Cytidine monophosphate + CL(18:1(11Z)/18:2(9Z,12Z)/20:4(5Z,8Z,11Z,14Z)/22:0); catalyst: Probable cardiolipin synthase (CMP-forming) (CLS)

Linked pathways:
Glycolysis via Dihydroxyacetone phosphate

Proteins:
Phosphatidate cytidylyltransferase (CdsA-RA, B6IDT4); BcDNA.GH07066 (mino, Q9Y137); 1-acyl-sn-glycerol-3-phosphate acyltransferase (Agpat1, Q9VYJ4); Glycerol-3-phosphate dehydrogenase [NAD(+)], cytoplasmic (Gpdh, Q9VML0); CDP-diacylglycerol--glycerol-3-phosphate 3-phosphatidyltransferase (PL D, Q9VE36); Phosphatidylglycerophosphatase and protein-tyrosine phosphatase 1 (PTPMT1, Q9VCI6); Probable cardiolipin synthase (CMP-forming) (CLS, Q9VBN4)

Metabolites:
CDP-DG(18:1(11Z)/18:2(9Z,12Z)); CDP-DG(20:4(5Z,8Z,11Z,14Z)/22:0); CL(18:1(11Z)/18:2(9Z,12Z)/20:4(5Z,8Z,11Z,14Z)/22:0); Coenzyme A; Cytidine monophosphate; Cytidine triphosphate; Dihydroxyacetone phosphate; Glycerol 3-phosphate; Hydrogen Ion; LPA(18:1(11Z)/0:0); Linoleoyl-CoA; NAD; NADH; PA(18:1(11Z)/18:2(9Z,12Z)); PG(18:1(11Z)/18:2(9Z,12Z)); PGP(18:1(11Z)/18:2(9Z,12Z)); Phosphate; Pyrophosphate; Water; cis-Vaccenoyl-CoA

Description:
Cardiolipin (CL) is an important component of the inner mitochondrial membrane where it constitutes about 20% of the total lipid composition. It is essential for the optimal function of numerous enzymes that are involved in mitochondrial energy metabolism (Wikipedia). Cardiolipin biosynthesis occurs mainly in the mitochondria, but there also exists an alternative synthesis route for CDP-diacylglycerol that takes place in the endoplasmic reticulum. This second route may supplement this pathway. All membrane-localized enzymes are coloured dark green in the image. First, dihydroxyacetone phosphate (or glycerone phosphate) from glycolysis is used by the cytosolic enzyme glycerol-3-phosphate dehydrogenase [NAD(+)] to synthesize sn-glycerol 3-phosphate. Second, the mitochondrial outer membrane enzyme glycerol-3-phosphate acyltransferase esterifies an acyl-group to the sn-1 position of sn-glycerol 3-phosphate to form 1-acyl-sn-glycerol 3-phosphate (lysophosphatidic acid or LPA). Third, the enzyme 1-acyl-sn-glycerol-3-phosphate acyltransferase converts LPA into phosphatidic acid (PA or 1,2-diacyl-sn-glycerol 3-phosphate) by esterifying an acyl-group to the sn-2 position of the glycerol backbone. PA is then transferred to the inner mitochondrial membrane to continue cardiolipin synthesis. Fourth, magnesium-dependent phosphatidate cytidylyltransferase catalyzes the conversion of PA into CDP-diacylglycerol. Fifth, CDP-diacylglycerol--glycerol-3-phosphate 3-phosphatidyltransferase synthesizes phosphatidylglycerophosphate (PGP). Sixth, phosphatidylglycerophosphatase and protein-tyrosine phosphatase dephosphorylates PGP to form phosphatidylglycerol (PG). Last, cardiolipin synthase catalyzes the synthesis of cardiolipin by transferring a phosphatidyl group from a second CDP-diacylglycerol to PG. It requires a divalent metal cation cofactor.

References:
PMID 21676256, PMID 22409430, PMID 21985965, PMID 10731132, PMID 12537568, PMID 12537572